Cofactor and Prosthetic Group Biosynthesis in Robiginitalea biformata HTCC2501
Subsystem of KBase model GCF_000024125.1, a genome-scale metabolic model of Robiginitalea biformata HTCC2501. It holds 4 reactions and 8 genes.
The model file names no subsystems; reactions are grouped by the subsystem or pathway that their identifiers have in BiGG, VMH, KEGG or MetaCyc, so a group may be only a fragment of its pathway.

- S-Adenosyl-L-methionine + S + Dethiobiotin => L-Methionine + H+ + BIOT + 5'-Deoxyadenosine in the cytosol. Biotin synthase (EC 2.8.1.6), encoded by RB2501_RS04625.
- ATP + L-Tyrosine + L-Cysteine + 1-deoxy-D-xylulose5-phosphate => H2O + CO2 + PPi + AMP + L-Alanine + 2 H+ + 4-Methyl-5--2-phosphoethyl-thiazole + 4-Hydroxy-benzylalcohol in the cytosol. thiazole phosphate synthesis, encoded by RB2501_RS02920 and RB2501_RS05670 and RB2501_RS15590 and RB2501_RS11155 and RB2501_RS08255 and RB2501_RS08910 and RB2501_RS11270.
- H2O + NAD + AIR => NADH + 2 Formate + 4 H+ + 4-Amino-5-phosphomethyl-2-methylpyrimidine in the cytosol. 4-amino-2-methyl-5-phosphomethylpyrimidine synthetase, no gene assigned.
- S-Adenosyl-L-methionine + 2-Demethylmenaquinone 8 => S-Adenosyl-homocysteine + H+ + Menaquinone 8 in the cytosol. S-adenosylmethione:2-demethylmenaquinone methyltransferase, no gene assigned.

Genes: RB2501_RS04625, RB2501_RS02920, RB2501_RS05670, RB2501_RS15590, RB2501_RS11155, RB2501_RS08255, RB2501_RS08910, RB2501_RS11270